One subsystem of GCF_001423055 (apachecolab/GEM-Generation-Pipeline), a genome-scale metabolic model of an organism or community that the file does not name: 13 reactions and 8 genes.
The model file names no subsystems; reactions are grouped by the subsystem or pathway that their identifiers have in BiGG, VMH, KEGG or MetaCyc, so a group may be only a fragment of its pathway.

1. N-Acetylneuraminate pyruvate-lyase, EC 2.5.1.56
   N-Acetyl-D-mannosamine + H2O + Phosphoenolpyruvate <=> N-Acetylneuraminate + Phosphate  (cytosol)

2. Murein D,D-carboxypeptidase (murein5p3p) (periplasm), EC 3.4.16.4
   H2O + Two linked disacharide pentapeptide and tripeptide murein units (uncrosslinked, middle of chain) => D-Alanine + Two linked disacharide tetrapeptide and tripeptide murein units (uncrosslinked, middle of chain)  (periplasm)
   Genes: WP_055792058.1 or WP_055794271.1

3. Murein L,D-carboxypeptidase (murein4p3p) (periplasm), EC 3.4.17.13
   H2O + Two linked disacharide tetrapeptide and tripeptide murein units (uncrosslinked, middle of chain) => D-Alanine + Two linked disacharide tripeptide murein units (uncrosslinked, middle of chain)  (periplasm)

4. Murein polymerizing transglycosylase
   2 Undecaprenyl-diphospho-N-acetylmuramoyl-(N-acetylglucosamine)-L-ala-D-glu-meso-2,6-diaminopimeloyl-D-ala-D-ala [cytosol] => 2 H+ [cytosol] + Two linked disacharide pentapeptide murein units (uncrosslinked, middle of chain) [periplasm] + 2 Undecaprenyl diphosphate [cytosol]
   Genes: WP_055791260.1 or WP_055793978.1 or WP_055793979.1 or WP_082481495.1 or (WP_055794965.1 and WP_235577160.1)

5. Murein crosslinking transpeptidase 1A:(A2pm->D-ala) (periplasm)
   Two linked disacharide pentapeptide murein units (uncrosslinked, middle of chain) => D-Alanine + Two disacharide linked murein units, pentapeptide crosslinked tetrapeptide (A2pm->D-ala) (middle of chain)  (periplasm)
   Genes: WP_055793978.1

6. Murein D,D-carboxypeptidase (murein5px4p) (periplasm), EC 3.4.16.4
   H2O + Two disacharide linked murein units, pentapeptide crosslinked tetrapeptide (A2pm->D-ala) (middle of chain) => D-Alanine + Two disacharide linked murein units, tetrapeptide corsslinked tetrapeptide (A2pm->D-ala) (middle of chain)  (periplasm)
   Genes: WP_055792058.1 or WP_055794271.1

7. Murein crosslinking transpeptidase 1B:(A2pm->A2pm) (periplasm)
   Two linked disacharide pentapeptide murein units (uncrosslinked, middle of chain) => D-Alanyl-D-alanine + Two disacharide linked murein units, pentapeptide corsslinked tripeptide (A2pm->A2pm) (middle of chain)  (periplasm)
   Genes: WP_055793978.1

8. Murein D,D-carboxypeptidase (murein5p5p) (periplasm), EC 3.4.16.4
   H2O + Two linked disacharide pentapeptide murein units (uncrosslinked, middle of chain) => D-Alanine + Two linked disacharide pentapeptide and tetrapeptide murein units (uncrosslinked, middle of chain)  (periplasm)
   Genes: WP_055792058.1 or WP_055794271.1

9. Murein D,D-carboxypeptidase (murein5p4p) (periplasm), EC 3.4.16.4
   H2O + Two linked disacharide pentapeptide and tetrapeptide murein units (uncrosslinked, middle of chain) => D-Alanine + Two linked disacharide tetrapeptide murein units (uncrosslinked, middle of chain)  (periplasm)
   Genes: WP_055792058.1 or WP_055794271.1

10. Murein L,D-carboxypeptidase (murein4p4p) (periplasm), EC 3.4.17.13
   H2O + Two linked disacharide tetrapeptide murein units (uncrosslinked, middle of chain) => D-Alanine + Two linked disacharide tetrapeptide and tripeptide murein units (uncrosslinked, middle of chain)  (periplasm)

11. Murein polymerizing transglycosylase 2 (three linked units)
   Two linked disacharide pentapeptide murein units (uncrosslinked, middle of chain) [periplasm] + Undecaprenyl-diphospho-N-acetylmuramoyl-(N-acetylglucosamine)-L-ala-D-glu-meso-2,6-diaminopimeloyl-D-ala-D-ala [cytosol] => H+ [cytosol] + Three linked disacharide pentapeptide murein units (uncrosslinked, middle of chain) [periplasm] + Undecaprenyl diphosphate [cytosol]
   Genes: WP_055793979.1 or (WP_055794965.1 and WP_235577160.1)

12. Murein crosslinking transpeptidase 1A:(A2pm->D-ala) (periplasm)
   Three linked disacharide pentapeptide murein units (uncrosslinked, middle of chain) => 2 D-Alanine + Three disacharide linked murein units (pentapeptide crosslinked tetrapeptide (A2pm->D-ala) tetrapeptide corsslinked tetrapeptide (A2pm->D-ala)) (middle of chain)  (periplasm)
   Genes: WP_055793978.1

13. Murein D,D-carboxypeptidase (murein5px4px4p) (periplasm), EC 3.4.16.4
   H2O + Three disacharide linked murein units (pentapeptide crosslinked tetrapeptide (A2pm->D-ala) tetrapeptide corsslinked tetrapeptide (A2pm->D-ala)) (middle of chain) => D-Alanine + Three disacharide linked murein units (tetrapeptide crosslinked tetrapeptide (A2pm->D-ala) & tetrapeptide corsslinked tetrapeptide (A2pm->D-ala)) (middle of chain)  (periplasm)
   Genes: WP_055792058.1 or WP_055794271.1

Genes: WP_055793978.1, WP_055792058.1, WP_055794271.1, WP_055791260.1, WP_055793979.1, WP_082481495.1, WP_055794965.1, WP_235577160.1

Subsystem: Murein Biosynthesis